One subsystem of AGORA 1.03 Vibrio furnissii NCTC 11218, a genome-scale metabolic model of Vibrio furnissii NCTC 11218: 3 reactions and 4 genes.

1. Choline-TMA lyase
   Choline → acetaldehyde + trimethylamine  (cytosol)

2. NADPH protein-disulfide oxidoreductase
   NADP+ + Protein dithiol ⇌ H+ + NADPH + Protein disulfide  (cytosol)
   Genes: g.3645.peg.4209

3. Peptide-methionine thioredoxin-disulfide S-oxidoreductase
   H2O + Peptide-L-methionine + Oxidized thioredoxin ⇌ Peptide-L-methionine (R)-S-oxide + Reduced thioredoxin  (cytosol)
   Genes: g.3645.peg.2996 or g.3645.peg.931 or g.3645.peg.1531

Genes: g.3645.peg.4209, g.3645.peg.2996, g.3645.peg.931, g.3645.peg.1531

Subsystem: Others